One subsystem of Aliivibrio_sp_A26_bc70_testmultiplegenomes (TheMEMOLab/SalmonMicrobialGenomeAtlas_SMGA), a genome-scale metabolic model of an organism or community that the file does not name: 12 reactions and 8 genes.

- Acetyl-CoA + Maltose <=> Acetyl-maltose + CoA in the cytosol. maltose O-acetyltransferase (EC 2.3.1.79), encoded by Aliivibrio_sp._A26_bc70__testmultiplegenomes.RAST.CDS.1460 or Aliivibrio_sp._A26_bc70__testmultiplegenomes.RAST.CDS.1461.
- Maltose + phosphate <=> beta D-Glucose 1-phosphate + D-glucose in the cytosol. Maltose phosphorylase, encoded by Aliivibrio_sp._A26_bc70__testmultiplegenomes.RAST.CDS.3785 or Aliivibrio_sp._A26_bc70__testmultiplegenomes.RAST.CDS.3837.
- phosphate + Trehalose <=> beta D-Glucose 1-phosphate + D-glucose in the cytosol. alpha,alpha-Trehalose:orthophosphate beta-D-glucosyltransferase, encoded by Aliivibrio_sp._A26_bc70__testmultiplegenomes.RAST.CDS.3785 and Aliivibrio_sp._A26_bc70__testmultiplegenomes.RAST.CDS.3785.
- H2O + alpha,alpha-Trehalose 6-phosphate => D-Glucose 6-phosphate + D-glucose in the cytosol. trehalose-6-phosphate hydrolase (EC 3.2.1.122, 3.2.1.93), encoded by Aliivibrio_sp._A26_bc70__testmultiplegenomes.RAST.CDS.3568.
- H2O + UDPglucose => D-Glucose 1-phosphate + 2 H+ + UMP in the cytosol. UDPglucose Pyrophosphohydrolase (EC 3.6.1.45, 3.6.1.8, 3.6.1.9), encoded by Aliivibrio_sp._A26_bc70__testmultiplegenomes.RAST.CDS.1355 or Aliivibrio_sp._A26_bc70__testmultiplegenomes.RAST.CDS.2084.
- maltopentaose + phosphate <=> D-Glucose 1-phosphate + Maltotetraose in the cytosol. Maltodextrin phosphorylase (maltopentaose) (EC 2.4.1.1), encoded by Aliivibrio_sp._A26_bc70__testmultiplegenomes.RAST.CDS.3837.
- Maltohexaose + phosphate <=> D-Glucose 1-phosphate + maltopentaose in the cytosol. Maltodextrin phosphorylase (maltohexaose) (EC 2.4.1.1), encoded by Aliivibrio_sp._A26_bc70__testmultiplegenomes.RAST.CDS.3837.
- Maltose + maltopentaose => D-glucose + Maltohexaose in the cytosol. Amylomaltase (maltopentaose) (EC 2.4.1.25), encoded by Aliivibrio_sp._A26_bc70__testmultiplegenomes.RAST.CDS.3836.
- Maltose + Maltohexaose => D-glucose + maltoheptaose in the cytosol. Amylomaltase (maltohexaose) (EC 2.4.1.25), encoded by Aliivibrio_sp._A26_bc70__testmultiplegenomes.RAST.CDS.3836.
- Maltose + Maltotetraose => D-glucose + maltopentaose in the cytosol. Amylomaltase (maltotetraose) (EC 2.4.1.25), encoded by Aliivibrio_sp._A26_bc70__testmultiplegenomes.RAST.CDS.3836.
- Maltotetraose + phosphate => D-Glucose 1-phosphate + maltotriose in the cytosol. maltodextrin phosphorylase, encoded by Aliivibrio_sp._A26_bc70__testmultiplegenomes.RAST.CDS.3837.
- Maltose + maltotriose => D-glucose + Maltotetraose in the cytosol. Amylomaltase (maltotriose) (EC 2.4.1.25), encoded by Aliivibrio_sp._A26_bc70__testmultiplegenomes.RAST.CDS.3836.

Subsystem: Starch and sucrose metabolism